Pathway: Fluorobenzoate degradation - Mycobacterium avium subsp. paratuberculosis MAP4
KEGG pathway mao00364
Organism: Mycobacterium avium subsp. paratuberculosis MAP4 (Prokaryotes > Bacteria > Actinomycetota > Mycobacterium)
Projected from a reference pathway through KEGG orthologs, so not all of it need apply to this organism.
Only part of this genome's gene assignments is listed here.
Class: Metabolism > Xenobiotics biodegradation and metabolism

## Reactions
  5-Fluoromuconolactone => 2-Maleylacetate. 5-Fluoromuconolactone + H2O <=> 2-Maleylacetate + Hydrofluoric acid (R08120, EC 3.1.1.45). Catalysed by carboxymethylenebutenolidase: MAP4_0938, MAP4_2025.
  4-Fluoromuconolactone => 2-Maleylacetate. 4-Fluoromuconolactone + H2O <=> 2-Maleylacetate + Hydrofluoric acid (R08121, EC 3.1.1.45). Catalysed by carboxymethylenebutenolidase: MAP4_0938, MAP4_2025.
